Reactions with no subsystem in Lactobacillus johnsonii (part 1 of 2)
Subsystem of Lactobacillus johnsonii strain UMNLJ113 (Tjmoutinho/Lactobacillus), a genome-scale metabolic model of Lactobacillus johnsonii. It holds 245 reactions and 179 genes.

reaction | equation | compartment | EC | gene rule | PMID
N-Acyl-L-aspartate amidohydrolase | H2O + N-Acyl-L-aspartate ⇌ L-Aspartate + Carboxylic acid | cytosol | 3.5.1.15 | 33959_._348_._peg_._261 or 33959_._348_._peg_._369 | -
aminopeptidase | H2O + gly-asp-L ⇌ Glycine + L-Aspartate | cytosol | 3.4.13.18 | 33959_._348_._peg_._1318 or 33959_._348_._peg_._794 | -
Gly-Phe aminopeptidase | H2O + Gly-Phe ⇌ Glycine + L-Phenylalanine | cytosol | 3.4.11.2 | 33959_._348_._peg_._1318 or 33959_._348_._peg_._794 | -
aminopeptidase | H2O + L-alanylglycine ⇌ Glycine + L-Alanine | cytosol | 3.4.13.18 | 33959_._348_._peg_._1318 or 33959_._348_._peg_._794 | -
Gly-Try aminopeptidase | H2O + Gly-Tyr ⇌ Glycine + L-Tyrosine | cytosol | 3.4.11.2 | 33959_._348_._peg_._1318 or 33959_._348_._peg_._794 | -
aminopeptidase | H2O + Gly-Gln ⇌ Glycine + L-Glutamine | cytosol | 3.4.13.18 | 33959_._348_._peg_._1318 or 33959_._348_._peg_._794 | -
Gly-Cys aminopeptidase | H2O + Gly-Cys ⇌ Glycine + L-Cysteine | cytosol | 3.4.11.2 | 33959_._348_._peg_._1318 or 33959_._348_._peg_._794 | -
methionyl aminopeptidase | H2O + gly-glu-L ⇌ L-Glutamate + Glycine | cytosol | - | 33959_._348_._peg_._1318 or 33959_._348_._peg_._794 | -
10-Formyltetrahydrofolate:L-glutamate ligase (ADP-forming) | ATP + L-Glutamate + 10-Formyltetrahydrofolate → ADP + Phosphate + H+ + 10-Formyl-THF-L-glutamate | cytosol | 6.3.2.12, 6.3.2.17 | 33959_._348_._peg_._979 and 33959_._348_._peg_._979 | -
methionyl aminopeptidase | H2O + ala-L-glu-L ⇌ L-Glutamate + L-Alanine | cytosol | - | 33959_._348_._peg_._1318 or 33959_._348_._peg_._794 | -
4-Hydroxy-L-glutamate:2-oxoglutarate aminotransferase | 2-Oxoglutarate + 4-Hydroxy-L-glutamate ⇌ L-Glutamate + 4-Hydroxy-2-oxoglutarate | cytosol | 2.6.1.23 | 33959_._348_._peg_._932 | -
ATP:L-glutamate 1-phosphotransferase | ATP + L-Glutamate + H+ ⇌ ADP + L-Glutamyl 1-phosphate | cytosol | 2.7.2.13 | 33959_._348_._peg_._889 | -
GramPositiveBiomass auto biomass | 41.2914 ATP + 0.00793966 NAD + 0.00793966 NADP + 0.00793966 CoA + 0.00793966 FAD + 0.00793966 Pyridoxal phosphate + 0.00793966 S-Adenosyl-L-methionine + 0.261005 L-Glutamate + 0.00793966 Heme + 0.00793966 Mn2+ + 0.409331 Glycine + 0.00793966 Zn2+ + 0.267561 L-Alanine + 0.0424026 GTP + 0.323695 L-Lysine + 0.148326 L-Aspartate + 0.00793966 GSH + 0.00793966 Sulfate + 0.193398 L-Arginine + 0.0261242 CTP + 0.261005 L-Glutamine + 0.216753 L-Serine + 0.00793966 TPP + 0.00793966 Cu2+ + 0.113498 L-Methionine + 0.0282247 UTP + 0.00793966 Ca2+ + 0.0544956 L-Tryptophan + 0.176189 L-Phenylalanine + 41.257 H+ + 0.11104 L-Tyrosine + 0.056954 L-Cysteine + 0.00793966 Tetrahydrofolate + 0.00793966 Cl- + 0.34746 L-Leucine + 0.0175861 dATP + 0.00793966 Putrescine + 0.0819482 L-Histidine + 0.161028 L-Proline + 0.148326 L-Asparagine + 0.00793966 Co2+ + 0.307716 L-Valine + 0.186842 L-Threonine + 0.00793966 Calomide + 0.00793966 10-Formyltetrahydrofolate + 0.00793966 K+ + 0.00793966 Riboflavin + 0.00929161 dGTP + 0.00793966 Mg + 0.00793966 Spermidine + 0.270429 L-Isoleucine + 0.00793966 5-Methyltetrahydrofolate + 0.00929161 dCTP + 0.0175861 TTP + 0.00793966 Siroheme + 0.00180606 Bactoprenyl diphosphate + 0.00793966 Fe2+ + 0.00793966 fe3 + 0.00180606 tcam + 0.00793966 ACP + 0.00793966 2-Demethylmenaquinone 8 + 0.00793966 Menaquinone 8 + 0.00858713 phosphatidylethanolamine dioctadecanoyl + 0.00858713 Phosphatidylglycerol dioctadecanoyl + 0.00793966 Ubiquinone-8 + 0.00180606 Peptidoglycan polymer (n subunits) + 0.00180606 glycerol teichoic acid (n=45), linked, unsubstituted + 0.00180606 glycerol teichoic acid (n=45), linked, D-ala substituted + 0.00180606 glycerol teichoic acid (n=45), linked, glucose substituted + 0.00858713 Diisoheptadecanoylphosphatidylethanolamine + 0.00858713 Dianteisoheptadecanoylphosphatidylethanolamine + 0.00858713 Diisoheptadecanoylphosphatidylglycerol + 0.00858713 Dianteisoheptadecanoylphosphatidylglycerol + 0.00180606 Stearoyllipoteichoic acid (n=24), linked, unsubstituted + 0.00180606 Isoheptadecanoyllipoteichoic acid (n=24), linked, unsubstituted + 0.00180606 Anteisoheptadecanoyllipoteichoic acid (n=24), linked, unsubstituted + 0.00180606 Stearoyllipoteichoic acid (n=24), linked, glucose substituted + 0.00180606 Isoheptadecanoyllipoteichoic acid (n=24), linked, glucose substituted + 0.00180606 Anteisoheptadecanoyllipoteichoic acid (n=24), linked, glucose substituted + 0.00180606 Stearoyllipoteichoic acid (n=24), linked, N-acetyl-D-glucosamine + 0.00180606 Isoheptadecanoyllipoteichoic acid (n=24), linked, N-acetyl-D-glucosamine + 0.00180606 Anteisoheptadecanoyllipoteichoic acid (n=24), linked, N-acetyl-D-glucosamine + 0.00180606 Stearoyllipoteichoic acid (n=24), linked, D-alanine substituted + 0.00180606 Isoheptadecanoyllipoteichoic acid (n=24), linked, D-alanine substituted + 0.00180606 Anteisoheptadecanoyllipoteichoic acid (n=24), linked, D-alanine substituted + 0.00858713 Stearoylcardiolipin (B. subtilis) + 0.00858713 Isoheptadecanoylcardiolipin (B. subtilis) + 0.00858713 Anteisoheptadecanoylcardiolipin (B. subtilis) + Protein biosynthesis + DNA replication + RNA transcription → 45.354 H2O + 41.257 ADP + 41.2491 Phosphate + 0.184902 PPi + 0.00793966 Dimethylbenzimidazole + 0.00793966 Cobinamide + Biomass + 0.00793966 apo-ACP + 0.00722423 Peptidoglycan polymer (n-1 subunits) | cytosol | - | - | -
Peptidoglycan subunit synthesis | Undecaprenyl-diphospho-N-acetylmuramoyl--N-acetylglucosamine-L-ala-D-glu-meso-2-6-diaminopimeloyl-D-ala-D-ala + Peptidoglycan polymer (n-1 subunits) ⇌ Bactoprenyl diphosphate + Peptidoglycan polymer (n subunits) | cytosol | - | 33959_._348_._peg_._1519 or 33959_._348_._peg_._20 or 33959_._348_._peg_._638 | -
Teichoic acid (D-alanine substituted) export | Prenol-45n teichoic acid-alanine substituted + Peptidoglycan polymer (n-1 subunits) → H+ + Undecaprenylphosphate + glycerol teichoic acid (n=45), linked, D-ala substituted | cytosol | 3.6.3.40 | - | -
Teichoic acid (unsubstituted) export | Prenol-45n teichoic acid + Peptidoglycan polymer (n-1 subunits) → H+ + Undecaprenylphosphate + glycerol teichoic acid (n=45), linked, unsubstituted | cytosol | 3.6.3.40 | - | -
Teichoic acid (glucose substituted) export | Prenol-45n teichoic acid-glucose substituted + Peptidoglycan polymer (n-1 subunits) → H+ + Undecaprenylphosphate + glycerol teichoic acid (n=45), linked, glucose substituted | cytosol | 3.6.3.40 | - | -
methionyl aminopeptidase | H2O + ala-L-Thr-L ⇌ L-Alanine + L-Threonine | cytosol | - | 33959_._348_._peg_._1318 or 33959_._348_._peg_._794 | -
aminopeptidase | H2O + Ala-Gln ⇌ L-Alanine + L-Glutamine | cytosol | 3.4.13.18 | 33959_._348_._peg_._1318 or 33959_._348_._peg_._794 | -
aminopeptidase | H2O + ala-L-asp-L ⇌ L-Alanine + L-Aspartate | cytosol | 3.4.13.18 | 33959_._348_._peg_._1318 or 33959_._348_._peg_._794 | -
aminopeptidase | H2O + Ala-His ⇌ L-Alanine + L-Histidine | cytosol | 3.4.13.18 | 33959_._348_._peg_._1318 or 33959_._348_._peg_._794 | -
methionyl aminopeptidase | H2O + H+ + met-L-ala-L ⇌ L-Alanine + L-Methionine | cytosol | - | 33959_._348_._peg_._1318 or 33959_._348_._peg_._794 | -
aminopeptidase | H2O + Gly-Met ⇌ Glycine + L-Methionine | cytosol | 3.4.13.18 | 33959_._348_._peg_._1318 or 33959_._348_._peg_._794 | -
Gly-Leu aminopeptidase | H2O + Gly-Leu ⇌ Glycine + L-Leucine | cytosol | 3.4.11.2 | 33959_._348_._peg_._1318 or 33959_._348_._peg_._794 | -
Glycodeoxycholate amidohydrolase | H2O + Glycodeoxycholate ⇌ Glycine + Deoxycholate | cytosol | 3.5.1.24 | 33959_._348_._peg_._1295 | -
methionyl aminopeptidase | H2O + gly-asn-L ⇌ Glycine + L-Asparagine | cytosol | - | 33959_._348_._peg_._1318 or 33959_._348_._peg_._794 | -
Taurodeoxycholate amidohydrolase | H2O + Taurodeoxycholate ⇌ Taurine + Deoxycholate | cytosol | 3.5.1.24 | 33959_._348_._peg_._1295 | -
thiazole phosphate synthesis | ATP + L-Tyrosine + L-Cysteine + 1-deoxy-D-xylulose5-phosphate → H2O + CO2 + PPi + AMP + L-Alanine + 2 H+ + 4-Methyl-5--2-phosphoethyl-thiazole + 4-Hydroxy-benzylalcohol | cytosol | - | 33959_._348_._peg_._1006 | -
O-Acylcarnitine acylhydrolase | H2O + O-Acylcarnitine ⇌ Carboxylic acid + H+ + Carnitine | cytosol | 3.1.1.28 | 33959_._348_._peg_._838 | -
rxn07056 | H2O + Amide ⇌ NH3 + Carboxylic acid | cytosol | 3.5.1.1, 3.5.1.12, 3.5.1.19 | 33959_._348_._peg_._1387 or 33959_._348_._peg_._1672 or 33959_._348_._peg_._565 | -
isohexadecanoyl-lipoteichoic acid synthesis (n=24), linked, unsubstituted | 24 CDPglycerol + Diglucosyl-1,2 diisohexadecanoylglycerol ⇌ 24 CMP + 24 H+ + Isohexadecanoyllipoteichoic acid (n=24), linked, unsubstituted | cytosol | 2.7.8.12 | 33959_._348_._peg_._1300 | -
isohexadecanoyl-lipoteichoic acid synthesis (n=24), unlinked, D-alanine substituted | 24 ATP + 24 D-Alanine + Isohexadecanoyllipoteichoic acid (n=24), linked, unsubstituted → 24 PPi + 24 AMP + 48 H+ + Isohexadecanoyllipoteichoic acid (n=24), linked, D-alanine substituted | cytosol | - | 33959_._348_._peg_._592 | -
isohexadecanoyl-lipoteichoic acid synthesis (n=24), linked, glucose substituted | 24 UDP-glucose + Isohexadecanoyllipoteichoic acid (n=24), linked, unsubstituted ⇌ 24 UDP + Isohexadecanoyllipoteichoic acid (n=24), linked, glucose substituted | cytosol | 2.4.1.52 | 33959_._348_._peg_._736 | -
DNA replication | → DNA replication | cytosol | - | (33959_._348_._peg_._104 or 33959_._348_._peg_._191) and 33959_._348_._peg_._1093 and 33959_._348_._peg_._1294 and 33959_._348_._peg_._1353 and 33959_._348_._peg_._154 and 33959_._348_._peg_._155 and 33959_._348_._peg_._1583 and 33959_._348_._peg_._1585 and 33959_._348_._peg_._1586 and 33959_._348_._peg_._1589 and 33959_._348_._peg_._1590 and 33959_._348_._peg_._65 and 33959_._348_._peg_._689 and 33959_._348_._peg_._695 and 33959_._348_._peg_._758 and 33959_._348_._peg_._781 and 33959_._348_._peg_._89 and 33959_._348_._peg_._96 and 33959_._348_._peg_._97 | -
ATP:D-ribose-5-phosphate 1-phosphotransferase | ATP + H+ + ribose-5-phosphate ⇌ ADP + Ribose 1,5-bisphosphate | cytosol | 2.7.1.18 | 33959_._348_._peg_._947 | -
isohexadecanoyl-phosphatidate cytidylyltransferase | CTP + 1,2-diisohexadecanoyl-sn-glycerol 3-phosphate ⇌ PPi + H+ + CDP-1,2-diisohexadecanoylglycerol | cytosol | 2.7.7.41 | 33959_._348_._peg_._1421 | -
isohexadecanoyl-CDPdiacylglycerol:sn-glycerol-3-phosphate 3-phosphatidyltransferase | Glycerol-3-phosphate + CDP-1,2-diisohexadecanoylglycerol ⇌ CMP + Diisohexadecanoylphosphatidylglycerophosphate | cytosol | 2.7.8.5 | 33959_._348_._peg_._848 | -
rxn03463 | CMP-N-acetylneuraminate + GT1a ⇌ CMP + H+ + GQ1 | cytosol | 2.4.99.8 | 33959_._348_._peg_._787 | -
Acylneuraminyl hydrolase | Neu5Ac + GT1b ⇌ H2O + GQ1 | cytosol | 3.2.1.18 | 33959_._348_._peg_._226 | -
Lactose galactohydrolase | H2O + LACT ⇌ D-Glucose + Galactose | cytosol | 3.2.1.108, 3.2.1.23 | 33959_._348_._peg_._868 or (33959_._348_._peg_._1054 or 33959_._348_._peg_._872) or 33959_._348_._peg_._867 or (33959_._348_._peg_._1054 or 33959_._348_._peg_._872) | -
Maltodextrin glucosidase (maltopentaose) | H2O + Maltopentaose ⇌ D-Glucose + Maltotetraose | cytosol | - | 33959_._348_._peg_._243 | -
Maltodextrin glucosidase (maltohexaose) | H2O + Maltohexaose ⇌ D-Glucose + Maltopentaose | cytosol | - | 33959_._348_._peg_._243 | -
Maltodextrin glucosidase (maltotetraose) | H2O + Maltotetraose ⇌ D-Glucose + Amylotriose | cytosol | - | 33959_._348_._peg_._243 | -
D-glucose aldose-ketose-isomerase | D-Glucose ⇌ D-Fructose | cytosol | 5.3.1.5 | 33959_._348_._peg_._940 | -
ATP:D-fructose 6-phosphotransferase | ATP + D-Fructose ⇌ ADP + H+ + D-fructose-6-phosphate | cytosol | 2.7.1.1, 2.7.1.4 | 33959_._348_._peg_._1577 | -
ITP:D-fructose-6-phosphate 1-phosphotransferase | ITP + D-fructose-6-phosphate ⇌ H+ + IDP + D-fructose-1,6-bisphosphate | cytosol | 2.7.1.11 | 33959_._348_._peg_._1143 or 33959_._348_._peg_._1144 | -
UTP:D-fructose-6-phosphate 1-phosphotransferase | UTP + D-fructose-6-phosphate ⇌ UDP + H+ + D-fructose-1,6-bisphosphate | cytosol | 2.7.1.11 | 33959_._348_._peg_._1143 or 33959_._348_._peg_._1144 | -
ADP:D-fructose-6-phosphate 1-phosphotransferase | ADP + D-fructose-6-phosphate ⇌ AMP + 2 H+ + D-fructose-1,6-bisphosphate | cytosol | 2.7.1.146 | 33959_._348_._peg_._1639 | -
CTP:D-fructose-6-phosphate 1-phosphotransferase | CTP + D-fructose-6-phosphate ⇌ H+ + CDP + D-fructose-1,6-bisphosphate | cytosol | 2.7.1.11 | 33959_._348_._peg_._1143 or 33959_._348_._peg_._1144 | -
D-mannose-6-phosphate aldose-ketose-isomerase | D-mannose-6-phosphate ⇌ D-fructose-6-phosphate | cytosol | 5.3.1.8 | 33959_._348_._peg_._934 | -
D-glucose-6-phosphate aldose-ketose-isomerase | D-glucose-6-phosphate ⇌ D-fructose-6-phosphate | cytosol | 5.3.1.9 | 33959_._348_._peg_._940 | -
Maltodextrin glucosidase (maltoheptaose) | H2O + Maltoheptaose ⇌ D-Glucose + Maltohexaose | cytosol | - | 33959_._348_._peg_._243 | -
beta-glucosidase (methyl-alpha-D-glucoside) | H2O + alpha-Methyl-D-glucoside ⇌ D-Glucose + Methanol | cytosol | 3.2.1.21 | 33959_._348_._peg_._226 | -
beta-glucosidase | H2O + beta-Methylglucoside ⇌ D-Glucose + Methanol | cytosol | 3.2.1.21 | 33959_._348_._peg_._226 | -
Gal-beta1->3GalNAc-beta1->4Gal-beta1->4Glc-beta1->1'Cer galactohydrolase | H2O + GA1 ⇌ Galactose + GA2 | cytosol | 3.2.1.23 | 33959_._348_._peg_._1054 or 33959_._348_._peg_._872 | -
rxn06752 | H2O + GM2 ⇌ Neu5Ac + GA2 | cytosol | 3.2.1.18 | 33959_._348_._peg_._226 | -
rxn06394 | Neu5Ac + LacCer ⇌ H2O + GM3 | cytosol | 3.2.1.18 | 33959_._348_._peg_._226 | -
rxn03467 | H2O + GT1b ⇌ Neu5Ac + GD1b | cytosol | 3.2.1.18 | 33959_._348_._peg_._226 | -
rxn06760 | Neu5Ac + GM1 ⇌ H2O + GD1a | cytosol | 3.2.1.18 | 33959_._348_._peg_._226 | -
rxn03185 | CMP-N-acetylneuraminate + GD1a ⇌ CMP + H+ + GT1b | cytosol | 2.4.99.8 | 33959_._348_._peg_._787 | -
rxn06759 | CMP-N-acetylneuraminate + GM1 ⇌ CMP + H+ + GD1b | cytosol | 2.4.99.8 | 33959_._348_._peg_._787 | -
ATP:nucleoside-phosphate phosphotransferase | ATP + Nucleoside phosphate ⇌ ADP + NDP | cytosol | 2.7.4.4 | 33959_._348_._peg_._783 | -
CDP-diacylglycerol synthetase (n-C14:1) | CTP + 1,2-ditetradec-7-enoyl-sn-glycerol 3-phosphate ⇌ PPi + H+ + CDP-1,2-ditetradec-7-enoylglycerol | cytosol | 2.7.7.41 | 33959_._348_._peg_._1421 | -
Phosphatidylglycerol synthase (n-C14:1) | Glycerol-3-phosphate + CDP-1,2-ditetradec-7-enoylglycerol ⇌ CMP + Phosphatidylglycerophosphate ditetradec-7-enoyl | cytosol | 2.7.8.5 | 33959_._348_._peg_._848 | -
Glycerophosphodiester phosphodiesterase (Glycerophosphoglycerol) | H2O + Glycerophosphoglycerol ⇌ H+ + Glycerol-3-phosphate + Glycerol | cytosol | 3.1.4.46 | 33959_._348_._peg_._1621 or 33959_._348_._peg_._636 | -
isopentadecanoyl-CDPdiacylglycerol:sn-glycerol-3-phosphate 3-phosphatidyltransferase | Glycerol-3-phosphate + CDP-1,2-diisopentadecanoylglycerol ⇌ CMP + Diisopentadecanoylphosphatidylglycerophosphate | cytosol | 2.7.8.5 | 33959_._348_._peg_._848 | -
anteisopentadecanoyl-CDPdiacylglycerol:sn-glycerol-3-phosphate 3-phosphatidyltransferase | Glycerol-3-phosphate + CDP-1,2-dianteisopentadecanoylglycerol ⇌ CMP + Dianteisopentadecanoylphosphatidylglycerophosphate | cytosol | 2.7.8.5 | 33959_._348_._peg_._848 | -
Phosphatidylglycerol synthase (n-C16:0) | Glycerol-3-phosphate + CDP-1,2-dihexadecanoylglycerol ⇌ CMP + Phosphatidylglycerophosphate dihexadecanoyl | cytosol | 2.7.8.5 | 33959_._348_._peg_._848 | -
Phosphatidylglycerol synthase (n-C18:1) | Glycerol-3-phosphate + CDP-1,2-dioctadec-11-enoylglycerol ⇌ CMP + Phosphatidylglycerophosphate dioctadec-11-enoyl | cytosol | 2.7.8.5 | 33959_._348_._peg_._848 | -
Phosphatidylglycerol synthase (n-C18:0) | Glycerol-3-phosphate + CDP-1,2-dioctadecanoylglycerol ⇌ CMP + Phosphatidylglycerophosphate dioctadecanoyl | cytosol | 2.7.8.5 | 33959_._348_._peg_._848 | -
anteisoheptadecanoyl-CDPdiacylglycerol:sn-glycerol-3-phosphate 3-phosphatidyltransferase | Glycerol-3-phosphate + CDP-1,2-dianteisoheptadecanoylglycerol ⇌ CMP + Dianteisoheptadecanoylphosphatidylglycerophosphate | cytosol | 2.7.8.5 | 33959_._348_._peg_._848 | -
anteisoheptadecanoyl-Phosphatidylglycerophosphate phosphohydrolase | H2O + Dianteisoheptadecanoylphosphatidylglycerophosphate → Phosphate + H+ + Dianteisoheptadecanoylphosphatidylglycerol | cytosol | 3.1.3.27 | - | -
anteisoheptadecanoyl-cardiolipin synthase | 2 Dianteisoheptadecanoylphosphatidylglycerol → Glycerol + Anteisoheptadecanoylcardiolipin (B. subtilis) | cytosol | - | - | -
Phosphatidylglycerol synthase (n-C14:0) | Glycerol-3-phosphate + CDP-1,2-ditetradecanoylglycerol ⇌ CMP + Phosphatidylglycerophosphate ditetradecanoyl | cytosol | 2.7.8.5 | 33959_._348_._peg_._848 | -
isoheptadecanoyl-CDPdiacylglycerol:sn-glycerol-3-phosphate 3-phosphatidyltransferase | Glycerol-3-phosphate + CDP-1,2-diisoheptadecanoylglycerol ⇌ CMP + Diisoheptadecanoylphosphatidylglycerophosphate | cytosol | 2.7.8.5 | 33959_._348_._peg_._848 | -
isoheptadecanoyl-Phosphatidylglycerophosphate phosphohydrolase | H2O + Diisoheptadecanoylphosphatidylglycerophosphate → Phosphate + H+ + Diisoheptadecanoylphosphatidylglycerol | cytosol | 3.1.3.27 | - | -
isoheptadecanoyl-cardiolipin synthase | 2 Diisoheptadecanoylphosphatidylglycerol → Glycerol + Isoheptadecanoylcardiolipin (B. subtilis) | cytosol | - | - | -
isotetradecanoyl-CDPdiacylglycerol:sn-glycerol-3-phosphate 3-phosphatidyltransferase | Glycerol-3-phosphate + CDP-1,2-diisotetradecanoylglycerol ⇌ CMP + Diisotetradecanoylphosphatidylglycerophosphate | cytosol | 2.7.8.5 | 33959_._348_._peg_._848 | -
Phosphatidylglycerol synthase (n-C12:0) | Glycerol-3-phosphate + CDP-1,2-didodecanoylglycerol ⇌ CMP + Phosphatidylglycerophosphate didodecanoyl | cytosol | 2.7.8.5 | 33959_._348_._peg_._848 | -
Phosphatidylglycerol synthase (n-C16:1) | Glycerol-3-phosphate + CDP-1,2-dihexadec-9-enoylglycerol ⇌ CMP + Phosphatidylglycerophosphate dihexadec-9-enoyl | cytosol | 2.7.8.5 | 33959_._348_._peg_._848 | -
isoheptadecanoyl-glycerol-3-phosphate O-acyltransferase | Glycerol-3-phosphate + fa11coa → CoA + 1-isoheptadecanoyl-sn-glycerol 3-phosphate | cytosol | 2.3.1.15 | - | -
isoheptadecanoyl-1-acylglycerol-3-phosphate O-acyltransferase | fa11coa + 1-isoheptadecanoyl-sn-glycerol 3-phosphate → CoA + H+ + 1,2-diisoheptadecanoyl-sn-glycerol 3-phosphate | cytosol | 2.3.1.51 | - | -
isoheptadecanoyl-phosphatidate cytidylyltransferase | CTP + 1,2-diisoheptadecanoyl-sn-glycerol 3-phosphate ⇌ PPi + H+ + CDP-1,2-diisoheptadecanoylglycerol | cytosol | 2.7.7.41 | 33959_._348_._peg_._1421 | -
isoheptadecanoyl-CDPdiacylglycerol-serine O-phosphatidyltransferase | L-Serine + CDP-1,2-diisoheptadecanoylglycerol → CMP + 2 H+ + Diisoheptadecanoylphosphatidylserine | cytosol | 2.7.8.8 | - | -
isoheptadecanoyl-phosphatidylserine decarboxylase | 2 H+ + Diisoheptadecanoylphosphatidylserine → CO2 + Diisoheptadecanoylphosphatidylethanolamine | cytosol | 4.1.1.65 | - | -
isoheptadecanoyl-Diacylglycerol kinase | ADP + 1,2-diisoheptadecanoyl-sn-glycerol 3-phosphate → ATP + 1,2-Diisoheptadecanoyl-sn-glycerol | cytosol | 2.7.1.107 | - | -
isoheptadecanoyl-UDP-glucosyltransferase (monoglucosyl) | UDP-glucose + 1,2-Diisoheptadecanoyl-sn-glycerol → UDP + Monoglucosyl-1,2 diisoheptadecanoylglycerol | cytosol | - | - | -
isoheptadecanoyl-UDP-glucosyltransferase (diglucosyl) | UDP-glucose + Monoglucosyl-1,2 diisoheptadecanoylglycerol → UDP + Diglucosyl-1,2 diisoheptadecanoylglycerol | cytosol | - | - | -
isoheptadecanoyl-lipoteichoic acid synthesis (n=24), linked, unsubstituted | 24 CDPglycerol + Diglucosyl-1,2 diisoheptadecanoylglycerol ⇌ 24 CMP + 24 H+ + Isoheptadecanoyllipoteichoic acid (n=24), linked, unsubstituted | cytosol | 2.7.8.12 | 33959_._348_._peg_._1300 | -
isoheptadecanoyl-lipoteichoic acid synthesis (n=24), linked, glucose substituted | 24 UDP-glucose + Isoheptadecanoyllipoteichoic acid (n=24), linked, unsubstituted ⇌ 24 UDP + Isoheptadecanoyllipoteichoic acid (n=24), linked, glucose substituted | cytosol | 2.4.1.52 | 33959_._348_._peg_._736 | -
isoheptadecanoyl-lipoteichoic acid synthesis (n=24), unlinked, D-alanine substituted | 24 ATP + 24 D-Alanine + Isoheptadecanoyllipoteichoic acid (n=24), linked, unsubstituted → 24 PPi + 24 AMP + 48 H+ + Isoheptadecanoyllipoteichoic acid (n=24), linked, D-alanine substituted | cytosol | - | 33959_._348_._peg_._592 | -
isoheptadecanoyl-lipoteichoic acid synthesis (n=24), linked, N-acetylglucosamine substituted | 24 UDP-N-acetylglucosamine + Isoheptadecanoyllipoteichoic acid (n=24), linked, unsubstituted → 24 UDP + Isoheptadecanoyllipoteichoic acid (n=24), linked, N-acetyl-D-glucosamine | cytosol | 2.7.8.- | - | -
anteisoheptadecanoyl-glycerol-3-phosphate O-acyltransferase | Glycerol-3-phosphate + fa12coa → CoA + 1-anteisoheptadecanoyl-sn-glycerol 3-phosphate | cytosol | 2.3.1.15 | - | -
anteisoheptadecanoyl-1-acylglycerol-3-phosphate O-acyltransferase | fa12coa + 1-anteisoheptadecanoyl-sn-glycerol 3-phosphate → CoA + H+ + 1,2-dianteisoheptadecanoyl-sn-glycerol 3-phosphate | cytosol | 2.3.1.51 | - | -
anteisoheptadecanoyl-phosphatidate cytidylyltransferase | CTP + 1,2-dianteisoheptadecanoyl-sn-glycerol 3-phosphate ⇌ PPi + H+ + CDP-1,2-dianteisoheptadecanoylglycerol | cytosol | 2.7.7.41 | 33959_._348_._peg_._1421 | -
anteisoheptadecanoyl-CDPdiacylglycerol-serine O-phosphatidyltransferase | L-Serine + CDP-1,2-dianteisoheptadecanoylglycerol → CMP + 2 H+ + Dianteisoheptadecanoylphosphatidylserine | cytosol | 2.7.8.8 | - | -
anteisoheptadecanoyl-phosphatidylserine decarboxylase | 2 H+ + Dianteisoheptadecanoylphosphatidylserine → CO2 + Dianteisoheptadecanoylphosphatidylethanolamine | cytosol | 4.1.1.65 | - | -
anteisoheptadecanoyl-Diacylglycerol kinase | ADP + 1,2-dianteisoheptadecanoyl-sn-glycerol 3-phosphate → ATP + 1,2-Dianteisoheptadecanoyl-sn-glycerol | cytosol | 2.7.1.107 | - | -
anteisoheptadecanoyl-UDP-glucosyltransferase (monoglucosyl) | UDP-glucose + 1,2-Dianteisoheptadecanoyl-sn-glycerol → UDP + Monoglucosyl-1,2 dianteisoheptadecanoylglycerol | cytosol | - | - | -
anteisoheptadecanoyl-UDP-glucosyltransferase (diglucosyl) | UDP-glucose + Monoglucosyl-1,2 dianteisoheptadecanoylglycerol → UDP + Diglucosyl-1,2 dianteisoheptadecanoylglycerol | cytosol | - | - | -
anteisoheptadecanoyl-lipoteichoic acid synthesis (n=24), linked, unsubstituted | 24 CDPglycerol + Diglucosyl-1,2 dianteisoheptadecanoylglycerol ⇌ 24 CMP + 24 H+ + Anteisoheptadecanoyllipoteichoic acid (n=24), linked, unsubstituted | cytosol | 2.7.8.12 | 33959_._348_._peg_._1300 | -
anteisoheptadecanoyl-lipoteichoic acid synthesis (n=24), linked, glucose substituted | 24 UDP-glucose + Anteisoheptadecanoyllipoteichoic acid (n=24), linked, unsubstituted ⇌ 24 UDP + Anteisoheptadecanoyllipoteichoic acid (n=24), linked, glucose substituted | cytosol | 2.4.1.52 | 33959_._348_._peg_._736 | -
anteisoheptadecanoyl-lipoteichoic acid synthesis (n=24), unlinked, D-alanine substituted | 24 ATP + 24 D-Alanine + Anteisoheptadecanoyllipoteichoic acid (n=24), linked, unsubstituted → 24 PPi + 24 AMP + 48 H+ + Anteisoheptadecanoyllipoteichoic acid (n=24), linked, D-alanine substituted | cytosol | - | 33959_._348_._peg_._592 | -
anteisoheptadecanoyl-lipoteichoic acid synthesis (n=24), linked, N-acetylglucosamine substituted | 24 UDP-N-acetylglucosamine + Anteisoheptadecanoyllipoteichoic acid (n=24), linked, unsubstituted → 24 UDP + Anteisoheptadecanoyllipoteichoic acid (n=24), linked, N-acetyl-D-glucosamine | cytosol | 2.7.8.- | - | -
Lysophospholipase L2 (2-acylglycerophosphotidate, n-C18:0) | 2 H+ + Glycerol-3-phosphate + ocdca → H2O + 2-octadecanoyl-sn-glycerol 3-phosphate | cytosol | 3.1.1.5 | - | -
Phospholipase A1 (phosphatidate, n-C18:0) (periplasm) | H+ + ocdca + 2-octadecanoyl-sn-glycerol 3-phosphate → H2O + 1,2-dioctadecanoyl-sn-glycerol 3-phosphate | cytosol | 3.1.1.32 | - | -
CDP-diacylglycerol synthetase (n-C18:0) | CTP + 1,2-dioctadecanoyl-sn-glycerol 3-phosphate ⇌ PPi + H+ + CDP-1,2-dioctadecanoylglycerol | cytosol | 2.7.7.41 | 33959_._348_._peg_._1421 | -
diacylglycerol kinase (n-C18:0) | ADP + 1,2-dioctadecanoyl-sn-glycerol 3-phosphate → ATP + 1,2-Diacyl-sn-glycerol dioctadecanoyl | cytosol | 2.7.1.107 | - | -
stearoyl-UDP-glucosyltransferase (monoglucosyl) | UDP-glucose + 1,2-Diacyl-sn-glycerol dioctadecanoyl → UDP + Monoglucosyl-1,2 distearoylglycerol | cytosol | - | - | -
stearoyl-UDP-glucosyltransferase (diglucosyl) | UDP-glucose + Monoglucosyl-1,2 distearoylglycerol → UDP + Diglucosyl-1,2 distearoylglycerol | cytosol | - | - | -
stearoyl-lipoteichoic acid synthesis (n=24), linked, unsubstituted | 24 CDPglycerol + Diglucosyl-1,2 distearoylglycerol ⇌ 24 CMP + 24 H+ + Stearoyllipoteichoic acid (n=24), linked, unsubstituted | cytosol | 2.7.8.12 | 33959_._348_._peg_._1300 | -
stearoyl-lipoteichoic acid synthesis (n=24), linked, glucose substituted | 24 UDP-glucose + Stearoyllipoteichoic acid (n=24), linked, unsubstituted ⇌ 24 UDP + Stearoyllipoteichoic acid (n=24), linked, glucose substituted | cytosol | 2.4.1.52 | 33959_._348_._peg_._736 | -
stearoyl-lipoteichoic acid synthesis (n=24), unlinked, D-alanine substituted | 24 ATP + 24 D-Alanine + Stearoyllipoteichoic acid (n=24), linked, unsubstituted → 24 PPi + 24 AMP + 48 H+ + Stearoyllipoteichoic acid (n=24), linked, D-alanine substituted | cytosol | - | 33959_._348_._peg_._592 | -
stearoyl-lipoteichoic acid synthesis (n=24), linked, N-acetylglucosamine substituted | 24 UDP-N-acetylglucosamine + Stearoyllipoteichoic acid (n=24), linked, unsubstituted → 24 UDP + Stearoyllipoteichoic acid (n=24), linked, N-acetyl-D-glucosamine | cytosol | 2.7.8.- | - | -
NADH dehydrogenase (menaquinone-8 & 0 protons) | NADH + H+ + Menaquinone 8 → NAD + Menaquinol 8 | cytosol | 1.6.5.3 | 33959_._348_._peg_._375 | -
quinone reductase | NADH + H+ + 2-Demethylmenaquinone 8 ⇌ NAD + 2-Demethylmenaquinol 8 | cytosol | 1.6.5.2, 1.6.5.3 | 33959_._348_._peg_._375 | -
ATP:sedoheptulose 1-phosphotransferase | ATP + Volemulose ⇌ ADP + Sedoheptulose 1-phosphate | cytosol | 2.7.1.3 | 33959_._348_._peg_._621 | -
reduced-riboflavin:NAD+ oxidoreductase | NADH + 2 H+ + Riboflavin ⇌ NAD + Reduced riboflavin | cytosol | 1.5.1.30, 1.5.1.41 | 33959_._348_._peg_._411 or 33959_._348_._peg_._790 | -
2-Acetolactate carboxy-lyase | H+ + ALCTT → CO2 + ACTN | cytosol | 4.1.1.5 | 33959_._348_._peg_._47 | -
NAD kinase (dTTP) | NAD + TTP ⇌ NADP + H+ + dTDP | cytosol | 2.7.1.23 | 33959_._348_._peg_._1565 | -
methionyl aminopeptidase | H2O + gly-pro-L → Glycine + L-Proline | cytosol | - | 33959_._348_._peg_._1318 or 33959_._348_._peg_._794 | -